One subsystem of Path2Models BMID000000141227, a genome-scale metabolic model of Coxiella burnetii (strain CbuG_Q212): 9 reactions and 9 genes.
The model assigns no subsystems; reactions are grouped by the KEGG pathway of their KEGG reaction, so a group may be only a fragment of its pathway. Arrows are two-way because the pipeline did not curate directions.

1. alpha-D-Glucose 1-phosphate 1,6-phosphomutase, EC 5.4.2.10, 5.4.2.2, 5.4.2.5, 5.4.2.6, 5.4.2.8
   alpha-D-glucose 6-phosphate(2-) <=> alpha-D-glucose 1-phosphate(2-)  (intracellular)
   Genes: CbuG_1711 or MetaCyc_GC8S_1707_MONOMER
   KEGG R00959

2. UTP:alpha-D-glucose-1-phosphate uridylyltransferase, EC 2.7.7.9
   H(+) + diphosphate(3-) + UDP-D-glucose(2-) <=> H(+) + UTP (3-) + alpha-D-glucose 1-phosphate(2-)  (intracellular)
   Genes: CbuG_1152 or MetaCyc_GC8S_1150_MONOMER
   KEGG R00289

3. UDP-glucose:alpha-D-galactose-1-phosphate uridylyltransferase, EC 2.7.7.12
   alpha-D-galactose 1-phosphate(2-) + UDP-D-glucose(2-) <=> alpha-D-glucose 1-phosphate(2-) + UDP-alpha-D-galactose  (intracellular)
   KEGG R00955

4. UDP-glucose 4-epimerase, EC 5.1.3.2
   UDP-D-glucose(2-) <=> UDP-alpha-D-galactose  (intracellular)
   Genes: CbuG_1326 or MetaCyc_GC8S_210_MONOMER or MetaCyc_GC8S_1325_MONOMER
   KEGG R00291

5. UDP-D-galactopyranose furanomutase, EC 5.4.99.9
   UDP-alpha-D-galactose <=> UDP-alpha-D-galactofuranose  (intracellular)
   KEGG R00505

6. UTP:D-Tagatose 6-phosphate 1-phosphotransferase, EC 2.7.1.11
   2 H(+) + D-tagatose 1,6-bisphosphate + UDP <=> UTP (3-) + D-tagatofuranose 6-phosphate(2-)  (intracellular)
   Genes: CbuG_0736 or CbuG_1664
   KEGG R03238

7. ATP:D-tagatose-6-phosphate 1-phosphotransferase, EC 2.7.1.11, 2.7.1.144, 2.7.1.145, 2.7.1.56
   H(+) + D-tagatose 1,6-bisphosphate + ADP <=> ATP + D-tagatofuranose 6-phosphate(2-)  (intracellular)
   Genes: CbuG_0736 or CbuG_1664
   KEGG R03236

8. CTP:D-Tagatose 6-phosphate 1-phosphotransferase, EC 2.7.1.11
   2 H(+) + D-tagatose 1,6-bisphosphate + CDP <=> CTP(3-) + D-tagatofuranose 6-phosphate(2-)  (intracellular)
   Genes: CbuG_0736 or CbuG_1664
   KEGG R03237

9. ITP:D-Tagatose 6-phosphate 1-phosphotransferase, EC 2.7.1.11
   2 H(+) + D-tagatose 1,6-bisphosphate + IDP <=> ITP(3-) + D-tagatofuranose 6-phosphate(2-)  (intracellular)
   Genes: CbuG_0736 or CbuG_1664
   KEGG R03239

Genes: CbuG_1711, MetaCyc_GC8S_1707_MONOMER, CbuG_1152, MetaCyc_GC8S_1150_MONOMER, CbuG_0736, CbuG_1664, CbuG_1326, MetaCyc_GC8S_210_MONOMER, MetaCyc_GC8S_1325_MONOMER

Subsystem: Galactose metabolism